One subsystem of Path2Models BMID000000141754, a genome-scale metabolic model of Aliivibrio salmonicida (strain LFI1238): 4 reactions and 3 genes.
The model assigns no subsystems; reactions are grouped by the KEGG pathway of their KEGG reaction, so a group may be only a fragment of its pathway. Arrows are two-way because the pipeline did not curate directions.

- CoA + 5-methyl-3-oxo-4-hexenoyl-CoA <-> acetyl-CoA(4-) + 3-methylbut-2-enoyl-CoA in the intracellular. 3-methylcrotonyl-CoA:acetyl-CoA C-acyltransferase (EC 2.3.1.16), encoded by VSAL_I2268 or VSAL_I2973. KEGG R08095.
- CoA + 7-methyl-3-oxooct-6-enoyl-CoA OK <-> acetyl-CoA(4-) + 5-methylhex-4-enoyl-CoA in the intracellular. 7-methyl-3-oxo-6-octenoyl-CoA:acetyl-CoA C-acyltransferase (EC 2.3.1.-, 2.3.1.16), encoded by VSAL_I2268 or VSAL_I2973. KEGG R08091.
- H(+) + NADH(2-) + 5-methyl-3-oxo-4-hexenoyl-CoA <-> 3-hydroxy-5-methylhex-4-enoyl-CoA + NAD(+) in the intracellular. 3-hydroxy-5-methylhex-4-enoyl-CoA:NAD+ oxidoreductase (EC 1.1.1.35), encoded by VSAL_I2974. KEGG R08094.
- H2O + (2E)-5-methylhexa-2,4-dienoyl-CoA <-> 3-hydroxy-5-methylhex-4-enoyl-CoA in the intracellular. 3-hydroxy-5-methylhex-4-enoyl-CoA hydro-lyase (EC 4.2.1.-, 4.2.1.17), encoded by VSAL_I2974. KEGG R08093.

Genes: VSAL_I2268, VSAL_I2973, VSAL_I2974

Subsystem: Geraniol degradation